One subsystem of AGORA2 Salmonella enterica subsp enterica serovar Newport str SL317, a genome-scale metabolic model of Salmonella enterica subsp enterica serovar Newport str SL317, version 2.01: 31 reactions and 53 genes.

- 2-Dehydro-3-deoxy-L-pentonate ⇌ glycolaldehyde + Pyruvate in the cytosol. 2-dehydro-3-deoxy-D-pentonate aldolase, encoded by WP_001198742.1.
- 2-Dehydro-3-deoxy-D-fuconate ⇌ (R)-lactaldehyde + Pyruvate in the cytosol. 2-Dehydro-3-deoxy-D-fuconate glycolaldehyde, encoded by WP_001198742.1.
- H+ + (R)-lactaldehyde + NADH ⇌ (R)-propane-1,2-diol + NAD+ in the cytosol. lacaldehyde reductase (R-propane-1,2-diol forming) (EC 1.1.1.77), encoded by WP_000013570.1 or SNSL317_RS13755 or WP_000009256.1. MetaNetX MNXR30684.
- H+ + (R)-lactaldehyde + NADPH ⇌ (R)-propane-1,2-diol + NADP+ in the cytosol. Lacaldehyde reductase (R-propane-1,2-diol forming), NADPH (EC 1.1.1.21), encoded by SNSL317_RS23180. MetaNetX MNXR15079.
- D-ribulose 5-phosphate(2-) ⇌ D-Arabinose 5-phosphate in the cytosol. arabinose-5-phosphate isomerase (EC 5.3.1.13), encoded by SNSL317_RS12125 or (SNSL317_RS30610 or SNSL317_RS13540). MetaNetX MNXR300.
- D-Arabinose + ATP ⇌ ADP + D-Arabinose 5-phosphate + H+ in the cytosol. ATP:D-arabinose 5-phosphotransferase, encoded by SNSL317_RS17515. MetaNetX MNXR8073.
- D-Altronate → 2-Dehydro-3-deoxy-D-gluconate + H2O in the cytosol. altronate hydrolase (EC 4.2.1.7), encoded by SNSL317_RS21330. MetaNetX MNXR686.
- 2-Dehydro-3-deoxy-D-gluconate + ATP → 2-Dehydro-3-deoxy-D-gluconate 6-phosphate + ADP + H+ in the cytosol. 2-dehydro-3-deoxygluconokinase (EC 2.7.1.178, 2.7.1.45), encoded by SNSL317_RS06245.
- 2-Dehydro-3-deoxy-D-gluconate + NAD+ ⇌ 2,5-Diketo-3-deoxy-D-gluconate + H+ + NADH in the cytosol. 2-deoxy-D-gluconate 3-dehydrogenase, encoded by WP_000602494.1 or SNSL317_RS13545.
- L-arabinose ⇌ L-Ribulose in the cytosol. L-arabinose isomerase (EC 5.3.1.4), encoded by (WP_000151687.1 or SNSL317_RS15680) or (SNSL317_RS23025 or SNSL317_RS10760 or SNSL317_RS27380 or SNSL317_RS22910 or WP_001170618.1). MetaNetX MNXR5440.
- 2-Deoxy-D-gluconate + NAD+ ⇌ 3-Dehydro-2-deoxy-D-gluconate + H+ + NADH in the cytosol. 2-deoxy-D-gluconate 3-dehydrogenase, encoded by WP_000602494.1 or SNSL317_RS13545.
- D-ribose ⇌ D-ribulose in the cytosol. D ribose aldose ketose isomerase, encoded by SNSL317_RS09505. MetaNetX MNXR71594.
- L-Galactono-1,4-lactone + O2 ⇌ L-ascorbate + Hydrogen peroxide + H+ in the cytosol. L-Galactono-1,4-lactone:oxygen 3-oxidoreductase, encoded by WP_000853982.1.
- D-gluconate + NAD+ ⇌ 5-Dehydro-D-gluconate + H+ + NADH in the cytosol. D-Gluconate:NAD+ 5-oxidoreductase, encoded by WP_000998688.1.
- gamma-D-Galactonolactone + H2O ⇌ D-Galactonate + H+ in the cytosol. D-Galactono-1,4-lactone hydroxyacylhydrolase, encoded by WP_000560527.1.
- ATP + D-Galacturonate ⇌ ADP + D-Galacturonate 1-phosphate in the cytosol. ATP:D-galacturonate 1-phosphotransferase, encoded by WP_000132082.1.
- D-glucuronate ⇌ D-Fructuronate in the cytosol. glucuronate isomerase (D-glucuronate) (EC 5.3.1.12), encoded by WP_000190177.1 or SNSL317_RS12985. MetaNetX MNXR2849.
- D-Mannonate + NAD+ ⇌ D-Fructuronate + H+ + NADH in the cytosol. Mannonate oxidoreductase (EC 1.1.1.57), encoded by (WP_001181267.1 or SNSL317_RS13240 or SNSL317_RS10565 or SNSL317_RS12990) or (WP_000437128.1 or WP_000379522.1). MetaNetX MNXR3421.
- D-Galacturonate ⇌ D-Tagaturonate in the cytosol. glucuronate isomerase (D-galacturonate) (EC 5.3.1.12), encoded by WP_000190177.1 or SNSL317_RS12985. MetaNetX MNXR84894.
- 3-keto-L-gulonate-6-phosphate + H+ → CO2 + L-Xylulose 5-phosphate in the cytosol. 3-keto-L-gulonate 6-phosphate decarboxylase (EC 4.1.1.85), encoded by SNSL317_RS17075. MetaNetX MNXR3177.
- L-Ribulose 5-phosphate ⇌ L-Xylulose 5-phosphate in the cytosol. L-ribulose-5-phosphate 3-epimerase (EC 5.1.3.22, 5.-.-.-), encoded by 454168.5.2427_38.peg. MetaNetX MNXR5347.
- D-Mannonate → 2-Dehydro-3-deoxy-D-gluconate + H2O in the cytosol. D-mannonate hydrolyase (EC 4.2.1.8), encoded by WP_000815487.1 or SNSL317_RS12995. MetaNetX MNXR3617.
- ATP + D-ribulose 5-phosphate(2-) ⇌ ADP + H+ + D-Ribulose 1,5-bisphosphate in the cytosol. ATP:D-ribulose-5-phosphate 1-phosphotransferase (EC 2.7.1.19), encoded by WP_001274690.1 or SNSL317_RS16230. MetaNetX MNXR8268.
- L-Ribulose 5-phosphate ⇌ D-xylulose 5-phosphate(2-) in the cytosol. L-ribulose-phosphate 4-epimerase (EC 5.1.3.4), encoded by WP_000888684.1 or WP_000893168.1 or SNSL317_RS15685 or WP_001170769.1. MetaNetX MNXR4588.
- ATP + L-xylulose ⇌ ADP + H+ + L-Xylulose 1-phosphate in the cytosol. Rhamnulokinase (EC 2.7.1.5), encoded by SNSL317_RS27265 or WP_000143970.1. MetaNetX MNXR73818.
- Undecaprenyl phosphate + UDP-D-galactose(2-) ⇌ alpha-D-Galactosyl-diphosphoundecaprenol + UMP in the cytosol. UDP galactose:undecaprenyl-phosphate galactose phosphotransferase, encoded by SNSL317_RS23035.
- UDPglucose ⇌ H2O + UDP-4-dehydro-6-deoxy-D-glucose in the cytosol. UDP-glucose 4,6-hydro-lyase (UDP-4-dehydro-6-deoxy-D-glucose-forming), encoded by WP_000815487.1 or SNSL317_RS12995.
- H2O + 2 NAD+ + UDPglucose ⇌ 3 H+ + 2 NADH + UDP-D-glucuronate in the cytosol. UDPglucoseNAD+ oxidoreductase (EC 1.1.1.22), encoded by SNSL317_RS23045 or WP_000704825.1. MetaNetX MNXR70030.
- aldehydo-D-xylose ⇌ D-xylulose in the cytosol. xylose isomerase (EC 5.3.1.5), encoded by (WP_001149561.1 or SNSL317_RS18275) or (WP_000790042.1 or SNSL317_RS25520). MetaNetX MNXR93714.
- 3-dehydro-L-gulonate + NADP+ ⇌ (4R,5S)-4,5,6-trihydroxy-2,3-dioxohexanoate + H+ + NADPH in the cytosol. 3-Dehydro-L-gulonate:NAD+ 2-oxidoreductase (EC 1.1.1.130), encoded by SNSL317_RS18240 or SNSL317_RS18240. MetaNetX MNXR5409.
- (4R,5S)-4,5,6-trihydroxy-2,3-dioxohexanoate + H+ + NADH → 3-dehydro-L-gulonate + NAD+ in the cytosol. 2,3 dioxo-L-gulonate reductase (EC 1.1.1.-), encoded by SNSL317_RS18240 or SNSL317_RS18240. MetaNetX MNXR1722.

Genes: WP_001198742.1, SNSL317_RS18240, SNSL317_RS12125, SNSL317_RS30610, SNSL317_RS13540, SNSL317_RS21330, SNSL317_RS17515, WP_000151687.1, SNSL317_RS15680, SNSL317_RS23025, SNSL317_RS10760, SNSL317_RS27380, SNSL317_RS22910, WP_001170618.1, SNSL317_RS06245, WP_000602494.1, SNSL317_RS13545, SNSL317_RS09505, WP_000853982.1, WP_000998688.1, WP_000560527.1, WP_000132082.1, WP_000190177.1, SNSL317_RS12985, SNSL317_RS17075, WP_000013570.1, SNSL317_RS13755, WP_000009256.1, SNSL317_RS23180, WP_001181267.1, SNSL317_RS13240, SNSL317_RS10565, SNSL317_RS12990, WP_000437128.1, WP_000379522.1, WP_000815487.1, SNSL317_RS12995, WP_001274690.1, SNSL317_RS16230, 454168.5.2427_38.peg, WP_000888684.1, WP_000893168.1, SNSL317_RS15685, WP_001170769.1, SNSL317_RS27265, WP_000143970.1, SNSL317_RS23035, SNSL317_RS23045, WP_000704825.1, WP_001149561.1, SNSL317_RS18275, WP_000790042.1, SNSL317_RS25520

Subsystem: Pentose and glucuronate interconversions